Pathway: Two-component system - Francisella philomiragia O#319-067
KEGG pathway fpx02020
Organism: Francisella philomiragia O#319-067 (Prokaryotes > Bacteria > other Gammaproteobacteria > Francisella)
Projected from a reference pathway through KEGG orthologs, so not all of it need apply to this organism.
Class: Environmental Information Processing > Signal transduction

[Interactions and regulation (reference wiring, genes placed by orthology)]
  L-Noradrenaline/L-Adrenaline activates KU46_322 [qseC].
  KU46_322 [qseC] activates KU46_103 [qseB] by phosphorylation.
  Potassium cation activates KU46_441 [kdpD].
  KU46_441 [kdpD] activates KU46_439 [kdpE] by phosphorylation.
  KU46_439 [kdpE] induces expression of kdpA, kdpB and KU46_442 [kdpC].
  L-Noradrenaline/L-Adrenaline is linked to KU46_322 [qseC] (relation type not given).
  CAI-1 is linked to KU46_548 [cqsS] (relation type not given).

[Genes]
  KU46_1863: PAP2 superfamily protein [K09474; EC 3.1.3.2]
  KU46_322: his Kinase A domain protein [K07645; EC 2.7.13.3]
  KU46_103: hypothetical protein [K07666]
  KU46_441: universal stress family protein [K07646; EC 2.7.13.3]
  KU46_439: hypothetical protein [K07667]
  kdpA (KU46_444): K+-transporting ATPase, A subunit [K01546]
  kdpB (KU46_443): K+-transporting ATPase, B subunit [K01547; EC 7.2.2.6]
  KU46_442: K+-transporting ATPase, c chain family protein [K01548]
  dnaA (KU46_494): chromosomal replication initiator protein DnaA [K02313]
  KU46_1667: D-alanyl-D-alanine carboxypeptidase family protein [K07260; EC 3.4.17.14]
  KU46_968: malic enzyme, NAD binding domain protein [K00027; EC 1.1.1.38]
  uhpT (KU46_445): hexose phosphate transport protein [K07784]
  gln1 (KU46_699): glutamine synthetase [K01915; EC 6.3.1.2]
  KU46_1187: dicarboxylate symporter family protein [K11103]
  KU46_1550: hypothetical protein [K02650]
  KU46_938: pilin family protein [K02650]
  KU46_939: hypothetical protein [K02650]
  KU46_940: type IV pilin [K02650]
  KU46_548: histidine kinase-, DNA gyrase B-, and HSP90-like ATPase family protein [K10916; EC 2.7.13.3, 3.1.3.-]
  glsA (KU46_698): glutaminase A [K01425; EC 3.5.1.2]
  KU46_323: bacterial Cytochrome Ubiquinol Oxidase family protein [K00425; EC 7.1.1.7]
  KU46_719: bacterial Cytochrome Ubiquinol Oxidase family protein [K00425; EC 7.1.1.7]
  KU46_324: cytochrome oxidase subunit II family protein [K00426; EC 7.1.1.7]
  cydB (KU46_718): cytochrome d ubiquinol oxidase, subunit II [K00426; EC 7.1.1.7]
  KU46_428: outer membrane efflux family protein [K12340]
  yfkJ (KU46_1758): low molecular weight protein-tyrosine-phosphatase yfkJ [K25307; EC 3.1.3.48]
